A KEGG organism pathway
Organism: Shewanella sp. LZH-2 (Prokaryotes > Bacteria > other Gammaproteobacteria > Shewanella)
Derived from the reference map by orthology, which does not show that the pathway is active here.
Only part of this genome's gene assignments is listed here.

## Reaction sequence 1 (genes listed for only part of it)
Step 1: D-Galactose => alpha-D-Galactose. Reaction R10619.
Step 2: alpha-D-Galactose => alpha-D-Galactose 1-phosphate. ATP + alpha-D-Galactose <=> ADP + alpha-D-Galactose 1-phosphate (R01092, EC 2.7.1.6). Catalysed by galactokinase: galK (JM642_17475).
Step 3: alpha-D-Galactose 1-phosphate + UDP-glucose <=> UDP-alpha-D-galactose + D-Glucose 1-phosphate. Reaction R00955.
Step 4: UDP-alpha-D-galactose <=> UDP-glucose. UDP-glucose <=> UDP-alpha-D-galactose (R00291, EC 5.1.3.2). Catalysed by UDP-glucose 4-epimerase: galE (JM642_13230).

## Further reactions
* D-Galactose <=> D-Tagatose (R13545, EC 5.3.1.4). Catalysed by L-arabinose isomerase: araA (JM642_10235).
* D-Glucose 1-phosphate <=> UDP-glucose. UTP + D-Glucose 1-phosphate <=> Diphosphate + UDP-glucose (R00289, EC 2.7.7.9). Catalysed by UTP--glucose-1-phosphate uridylyltransferase: galU (JM642_13225).

This pathway is Galactose metabolism - Shewanella sp. LZH-2.
KEGG pathway shel00052
Class: Metabolism > Carbohydrate metabolism
